Lactobacillus mixtipabuli strain IWT30 (Tjmoutinho/Lactobacillus): Exchange and demand reactions
Organism: Secundilactobacillus mixtipabuli
101 reactions.

Boundary reactions, extracellular, both ways: H+; L-methionine R-oxide; Pb; Glycine; L-alanylglycine; ala-L-Thr-L; ala-L-glu-L; Salicin; Cd2+; GLUM; D-Fructose; Glycerol-3-phosphate; H2O; L-Glutamate; Na+; Cu2+; D-Mannitol; Cys-Gly; (R)-3-Hydroxybutanoate; GLCN; NH3; L-Arginine; Ornithine; Fe2+; Maltose; Glycerol; Gly-Met; Phosphate; L-Methionine; Choline sulfate; Zn2+; Choline; ala-L-asp-L; D-Glucose; Sucrose; Dulcose; Gly-Phe; D-Serine; L-Serine; Xylose; D-Methionine; N-Acetyl-D-glucosamine; Butyro-betaine; Gly-Cys; Ursin; XAN; Gly-Gln; Allantoin; Riboflavin; Sorbitol; D-Alanine; Galactose; Cytosine; Mg; L-Malate; D-Mannose; Thiamin; L-Lysine; BET; Gly-Tyr; fe3; Mn2+; Co2+; ARSENOBETAINE; L-Methionine S-oxide; 2-Oxoglutarate; Hg2+; Ala-Leu; gly-asp-L; TRHL; HYXN; crotonobetaine; gly-pro-L; Gly-Leu; BIOT; O2; gly-glu-L; Ala-Gln; Uracil; L-Glutamine; met-L-ala-L; gly-asn-L; K+; LACT; Ala-His; CO2; Ca2+; CoA; Cobinamide; Nicotinamide ribonucleotide; Folate; Menaquinone 7; Heme; L-Isoleucine; L-Tryptophan; ocdca; Sulfate; L-Valine; Cl-; Spermidine.

Boundary reactions, cytosol, both ways: Biomass.